One subsystem of Roseibacterium-elongatum (paromita98/RECONSTRUCTION-OF-GENOME-SCALE-METABOLIC-MODEL), a genome-scale metabolic model of Roseicyclus elongatus: 33 reactions and 1 gene.

- ATP + CoA + Butyrate -> PPi + H+ + AMP + Butyryl-CoA in the cytosol. Butanoate:CoA ligase (AMP-forming) (EC 6.2.1.3), encoded by NZ_CP004372_1_176448_174988.
- ATP + CoA + Palmitate -> PPi + H+ + AMP + Palmitoyl-CoA in the cytosol. Palmitate:CoA ligase (AMP-forming) (EC 6.2.1.3), encoded by NZ_CP004372_1_176448_174988.
- ATP + CoA + fa1 -> PPi + AMP + fa1coa in the cytosol. FACOAL140(ISO) (EC 6.2.1.3), encoded by NZ_CP004372_1_176448_174988.
- ATP + CoA + fa4 -> PPi + AMP + fa4coa in the cytosol. FACOAL150(anteiso) (EC 6.2.1.3), encoded by NZ_CP004372_1_176448_174988.
- ATP + CoA + fa3 -> PPi + AMP + fa3coa in the cytosol. FACOAL150(ISO) (EC 6.2.1.3), encoded by NZ_CP004372_1_176448_174988.
- ATP + CoA + fa6 -> PPi + AMP + fa6coa in the cytosol. FACOAL160(ISO) (EC 6.2.1.3), encoded by NZ_CP004372_1_176448_174988.
- ATP + CoA + fa12 -> PPi + AMP + fa12coa in the cytosol. FACOAL170(anteiso) (EC 6.2.1.3), encoded by NZ_CP004372_1_176448_174988.
- ATP + CoA + fa11 -> PPi + AMP + fa11coa in the cytosol. FACOAL170(ISO) (EC 6.2.1.3), encoded by NZ_CP004372_1_176448_174988.
- ATP + CoA + Myristic acid -> PPi + H+ + AMP + Myristoyl-CoA in the cytosol. acyl-coenzyme A ligase (EC 6.2.1.3), encoded by NZ_CP004372_1_176448_174988.
- ATP [cytosol] + CoA [cytosol] + H+ [extracellular space] + Decanoate [extracellular space] -> PPi [cytosol] + 2 H+ [cytosol] + AMP [cytosol] + Decanoyl-CoA [cytosol]. fatty-acid-CoA ligase (decanoate transport via vectoral Co-A coupling) (EC 6.2.1.3), encoded by NZ_CP004372_1_176448_174988.
- ATP [cytosol] + CoA [cytosol] + H+ [extracellular space] + ddca [extracellular space] -> PPi [cytosol] + 2 H+ [cytosol] + AMP [cytosol] + Lauroyl-CoA [cytosol]. fatty-acid-CoA ligase (dodecanoate transport via vectoral Co-A coupling) (EC 6.2.1.3), encoded by NZ_CP004372_1_176448_174988.
- ATP [cytosol] + CoA [cytosol] + H+ [extracellular space] + Myristic acid [extracellular space] -> PPi [cytosol] + 2 H+ [cytosol] + AMP [cytosol] + Myristoyl-CoA [cytosol]. fatty-acid-CoA ligase (tetradecanoate transport via vectoral Co-A coupling) (EC 6.2.1.3), encoded by NZ_CP004372_1_176448_174988.
- ATP [cytosol] + CoA [cytosol] + H+ [extracellular space] + tetradecenoate [extracellular space] -> PPi [cytosol] + H+ [cytosol] + AMP [cytosol] + Tetradecenoyl-CoA [cytosol]. fatty-acid-CoA ligase (tetradecenoate transport via vectoral Co-A coupling) (EC 6.2.1.3), encoded by NZ_CP004372_1_176448_174988.
- ATP [cytosol] + CoA [cytosol] + H+ [extracellular space] + Palmitate [extracellular space] -> PPi [cytosol] + 2 H+ [cytosol] + AMP [cytosol] + Palmitoyl-CoA [cytosol]. fatty-acid-CoA ligase (hexadecanoate transport via vectoral Co-A coupling) (EC 6.2.1.3), encoded by NZ_CP004372_1_176448_174988.
- ATP [cytosol] + CoA [cytosol] + H+ [extracellular space] + hexadecenoate [extracellular space] -> PPi [cytosol] + H+ [cytosol] + AMP [cytosol] + Hexadecenoyl-CoA [cytosol]. fatty-acid-CoA ligase (hexadecenoate transport via vectoral Co-A coupling) (EC 6.2.1.3), encoded by NZ_CP004372_1_176448_174988.
- ATP [cytosol] + CoA [cytosol] + H+ [extracellular space] + ocdca [extracellular space] -> PPi [cytosol] + 2 H+ [cytosol] + AMP [cytosol] + strcoa [cytosol]. fatty-acid-CoA ligase (octadecanoate transport via vectoral Co-A coupling) (EC 6.2.1.3), encoded by NZ_CP004372_1_176448_174988.
- ATP [cytosol] + CoA [cytosol] + H+ [extracellular space] + octadecenoate [extracellular space] -> PPi [cytosol] + H+ [cytosol] + AMP [cytosol] + Octadecenoyl-CoA [cytosol]. fatty-acid-CoA ligase (octadecenoate transport via vectoral Co-A coupling) (EC 6.2.1.3), encoded by NZ_CP004372_1_176448_174988.
- ATP [cytosol] + CoA [cytosol] + H+ [extracellular space] + Hexanoate [extracellular space] -> PPi [cytosol] + 2 H+ [cytosol] + AMP [cytosol] + Hexanoyl-CoA [cytosol]. fatty-acid-CoA ligase (hexanoate transport via vectoral Co-A coupling) (EC 6.2.1.3), encoded by NZ_CP004372_1_176448_174988.
- ATP [cytosol] + CoA [cytosol] + H+ [extracellular space] + octanoate [extracellular space] -> PPi [cytosol] + 2 H+ [cytosol] + AMP [cytosol] + Octanoyl-CoA [cytosol]. fatty-acid-CoA ligase (octanoate transport via vectoral Co-A coupling) (EC 6.2.1.3), encoded by NZ_CP004372_1_176448_174988.
- ATP + CoA + octanoate -> PPi + H+ + AMP + Octanoyl-CoA in the cytosol. octanoyl-CoA ligase (EC 6.2.1.3), encoded by NZ_CP004372_1_176448_174988.
- ATP + CoA + octadecynoate -> PPi + AMP + Octadecynoyl-CoA in the cytosol. fatty-acid--CoA ligase (octadecynoate) (EC 6.2.1.3), encoded by NZ_CP004372_1_176448_174988.
- ATP + CoA + ocdca -> PPi + H+ + AMP + strcoa in the cytosol. acyl-coenzyme A ligase (EC 6.2.1.3), encoded by NZ_CP004372_1_176448_174988.
- ATP + CoA + ddca -> PPi + H+ + AMP + Lauroyl-CoA in the cytosol. acyl-coenzyme A ligase (EC 6.2.1.3), encoded by NZ_CP004372_1_176448_174988.
- ATP + CoA + Decanoate -> PPi + H+ + AMP + Decanoyl-CoA in the cytosol. fatty-acid--CoA ligase (decanoate), peroxisomal (EC 6.2.1.3), encoded by NZ_CP004372_1_176448_174988.
- ATP + CoA + Fatty acid (Iso-C16:1) <-> PPi + H+ + AMP + Iso-C16:1 CoA in the cytosol. fatty-acid--CoA ligase (Iso-C16:1) (EC 6.2.1.3), encoded by NZ_CP004372_1_176448_174988.
- ATP + CoA + Fatty acid (Anteiso-C17:1) <-> PPi + H+ + AMP + Anteiso-C17:1 CoA in the cytosol. fatty-acid--CoA ligase (anteiso-C17:1) (EC 6.2.1.3), encoded by NZ_CP004372_1_176448_174988.
- ATP + CoA + Fatty acid (Iso-C17:1) <-> PPi + H+ + AMP + Iso-C17:1 CoA in the cytosol. fatty-acid--CoA ligase (Iso-C17:1) (EC 6.2.1.3), encoded by NZ_CP004372_1_176448_174988.
- ATP + CoA + fa1 -> PPi + AMP + Iso-C14:0 CoA in the cytosol. fatty-acid--CoA ligase (Iso-C14:0) (EC 6.2.1.3), encoded by NZ_CP004372_1_176448_174988.
- ATP + CoA + fa4 -> PPi + AMP + Anteiso-C15:0 CoA in the cytosol. fatty-acid--CoA ligase (anteiso-C15:0) (EC 6.2.1.3), encoded by NZ_CP004372_1_176448_174988.
- ATP + CoA + fa3 -> PPi + AMP + Iso-C15:0 CoA in the cytosol. fatty-acid--CoA ligase (Iso-C15:0) (EC 6.2.1.3), encoded by NZ_CP004372_1_176448_174988.
- ATP + CoA + fa6 -> PPi + AMP + Iso-C16:0 CoA in the cytosol. fatty-acid--CoA ligase (Iso-C16:0) (EC 6.2.1.3), encoded by NZ_CP004372_1_176448_174988.
- ATP + CoA + fa11 -> PPi + AMP + Iso-C17:0 CoA in the cytosol. fatty-acid--CoA ligase (Iso-C17:0) (EC 6.2.1.3), encoded by NZ_CP004372_1_176448_174988.
- ATP + CoA + Oleate -> PPi + H+ + AMP + cis-octadec-9-enoyl-coa in the cytosol. acyl coa transferase (c18:1(c9)) (EC 6.2.1.3), encoded by NZ_CP004372_1_176448_174988.

Subsystem: gamma-linolenate biosynthesis II (animals)